A KEGG organism pathway
Organism: Bacillus thuringiensis MC28 (Prokaryotes > Bacteria > Bacilli > Bacillus)
Genes are placed on KEGG's reference pathway by orthology. The organism may not use every step.

Genes:
eno (MC28_4367): Enolase [K01689; EC 4.2.1.11]
pnp (MC28_3031): Polyribonucleotide nucleotidyltransferase [K00962; EC 2.7.7.8]
MC28_4361: Ribonuclease R [K12573; EC 3.1.13.1]
MC28_4686: ATP-dependent RNA helicase dbpA [K05592; EC 5.6.2.7]
MC28_1680: ATP-dependent RNA helicase [K05592; EC 5.6.2.7]
cshA (MC28_4936): DEAD-box ATP-dependent RNA helicase ydbR [K05592; EC 5.6.2.7]
MC28_0719: ATP-dependent DNA helicase Q [K03654; EC 5.6.2.4]
MC28_2005: ATP-dependent DNA helicase RecQ [K03654; EC 5.6.2.4]
rho (MC28_4568): transcription termination factor Rho [K03628]
rny (MC28_2947): 2',3'-cyclic-nucleotide 2'-phosphodiesterase [K18682; EC 3.1.-.-]
MC28_2967: Zn-dependent hydrolase [K12574; EC 3.1.-.-]
rnjA (MC28_3266): Ribonuclease J 1 [K12574; EC 3.1.-.-]
pfkA (MC28_3877): 6-phosphofructokinase [K00850; EC 2.7.1.11]
dnaK (MC28_3605): chaperone protein DnaK [K04043]
groL (MC28_4955): 60 kDa chaperonin 2 [K04077; EC 5.6.1.7]
hfq (MC28_2876): tRNA delta-isopentenylpyrophosphate transferase [K03666]
MC28_E117: RNA chaperone Hfq [K03666]
MC28_C055: RNA chaperone Hfq [K03666]
ppk (MC28_3283): Polyphosphate kinase [K00937; EC 2.7.4.1]

The pathway described above: RNA degradation - Bacillus thuringiensis MC28
KEGG pathway btm03018
Class: Genetic Information Processing > Folding, sorting and degradation
